Vitamin B6 metabolism in Escherichia coli DEC7A
Subsystem of AGORA2 Escherichia coli DEC7A, a genome-scale metabolic model of Escherichia coli DEC7A, version 2.01. It holds 15 reactions and 18 genes.

1. Erythrose 4-phosphate dehydrogenase (E4PD), EC 1.2.1.72
   D-Erythrose 4-phosphate + Water + Nicotinamide adenine dinucleotide ⇌ 4-Phospho-D-erythronate + 2 proton + Nicotinamide adenine dinucleotide - reduced  (cytosol)
   Genes: 868165.3.1816.peg

2. Erythronate 4-phosphate (4per) dehydrogenase (PERD), EC 1.1.1.290
   4-Phospho-D-erythronate + Nicotinamide adenine dinucleotide ⇌ proton + Nicotinamide adenine dinucleotide - reduced + 2-Oxo-3-hydroxy-4-phosphobutanoate  (cytosol)
   Genes: 868165.3.2866_3.peg

3. O-Phospho-4-hydroxy-L-threonine:2-oxoglutarate aminotransferase (OHPBAT), EC 2.6.1.52
   L-glutamate + 2-Oxo-3-hydroxy-4-phosphobutanoate ⇌ 2-Oxoglutarate + O-Phospho-4-hydroxy-L-threonine  (cytosol)
   Genes: 868165.3.1288.peg

4. 4-Hydroxy-L-threonine synthase (4HTHRS), EC 4.2.3.1
   Water + O-Phospho-4-hydroxy-L-threonine → 4-Hydroxy-L-threonine + hydrogenphosphate  (cytosol)
   Genes: WP_000781070.1 or ECDEC7A_RS22045

5. NAD-dependent threonine 4-phosphate dehydrogenase (PHTHRDH), EC 1.1.1.262
   Nicotinamide adenine dinucleotide + O-Phospho-4-hydroxy-L-threonine ⇌ 2-Amino-3-oxo-4-phosphonooxybutyrate + proton + Nicotinamide adenine dinucleotide - reduced  (cytosol)
   Genes: 868165.3.424_6.peg

6. 4-hydroxythreonine-4-phosphate dehydrogenase (AMOPBHL), EC 1.1.1.262
   2-Amino-3-oxo-4-phosphonooxybutyrate + proton → 3-Amino-2-oxopropyl phosphate + Carbon dioxide  (cytosol)
   Genes: ECDEC7A_RS21830

7. pyridoxine 5-phosphate synthase (PDX5PSYN), EC 2.6.99.2
   3-Amino-2-oxopropyl phosphate + 1-deoxy-D-xylulose 5-phosphate → 2 Water + proton + Pyridoxine 5-phosphate + hydrogenphosphate  (cytosol)
   Genes: 868165.3.3105.peg

8. Pyridoxine 5-Phosphate Oxidase (PDX5PO), EC 1.4.3.5
   O2 + Pyridoxine 5-phosphate → Hydrogen peroxide + Pyridoxal 5-phosphate  (cytosol)
   Genes: 868165.3.2066.peg

9. Pyridoxal 5-Phosphate Phosphatase (PYDXPP), EC 3.1.3.74
   Water + Pyridoxal 5-phosphate → hydrogenphosphate + Pyridoxal  (cytosol)
   Genes: 868165.3.1142_16.peg

10. Pyridoxal Kinase (PYDXK), EC 2.7.1.35
   ATP + Pyridoxal → ADP + proton + Pyridoxal 5-phosphate  (cytosol)
   Genes: 868165.3.2064_11.peg or 868165.3.2950_11.peg

11. pyridoxine 5-phosphate oxidase (anaerboic (PDX5PO2), EC 1.4.3.5
   Nicotinamide adenine dinucleotide + Pyridoxine 5-phosphate → proton + Nicotinamide adenine dinucleotide - reduced + Pyridoxal 5-phosphate  (cytosol)

12. 4-(phosphonooxy)threonine:NAD oxidoreductase (POTOR)
   Nicotinamide adenine dinucleotide + O-Phospho-4-hydroxy-L-threonine ⇌ 3-Amino-2-oxopropyl phosphate + Carbon dioxide + Nicotinamide adenine dinucleotide - reduced  (cytosol)
   Genes: ECDEC7A_RS21830

13. Pyridoxamine Kinase (PYDAMK), EC 2.7.1.35
   ATP + Pyridoxamine → ADP + proton + Pyridoxamine 5-phosphate  (cytosol)
   Genes: (ECDEC7A_RS10240 or WP_000789751.1 or ECDEC7A_RS14270) or (WP_000241660.1 or ECDEC7A_RS22050)

14. Pyridoxamine 5-Phosphate Oxidase (PYAM5POr), EC 1.4.3.5
   Water + O2 + Pyridoxamine 5-phosphate → Hydrogen peroxide + Ammonium + Pyridoxal 5-phosphate  (cytosol)
   Genes: ECDEC7A_RS14260

15. Pyridoxine Kinase (PYDXNK), EC 2.7.1.35
   ATP + Pyridoxine → ADP + proton + Pyridoxine 5-phosphate  (cytosol)
   Genes: (WP_000789751.1 or ECDEC7A_RS14270 or ECDEC7A_RS10240) or (ECDEC7A_RS22050 or WP_000241660.1)

Genes: WP_000781070.1, ECDEC7A_RS22045, ECDEC7A_RS21830, 868165.3.1816.peg, 868165.3.1288.peg, 868165.3.2066.peg, 868165.3.3105.peg, 868165.3.2866_3.peg, 868165.3.424_6.peg, ECDEC7A_RS14260, ECDEC7A_RS10240, WP_000789751.1, ECDEC7A_RS14270, WP_000241660.1, ECDEC7A_RS22050, 868165.3.2064_11.peg, 868165.3.2950_11.peg, 868165.3.1142_16.peg